Naphthalene degradation - Cellvibrio sp. KY-GH-1
KEGG pathway ceg00626
Organism: Cellvibrio sp. KY-GH-1 (Prokaryotes > Bacteria > other Gammaproteobacteria > Cellvibrio)
The steps and any description are KEGG's general ones. This genome's genes are matched to them by orthology.
Class: Metabolism > Xenobiotics biodegradation and metabolism

## Reactions
1-Hydroxymethylnaphthalene => 1-Naphthaldehyde. 1-Hydroxymethylnaphthalene + NAD+ <=> 1-Naphthaldehyde + NADH + H+ (R06917, EC 1.1.1.1). Catalysed by S-(hydroxymethyl)glutathione dehydrogenase / alcohol dehydrogenase: D0C16_15335.
(2-Naphthyl)methanol => 2-Naphthaldehyde. (2-Naphthyl)methanol + NAD+ <=> 2-Naphthaldehyde + NADH + H+ (R06927, EC 1.1.1.1). Catalysed by S-(hydroxymethyl)glutathione dehydrogenase / alcohol dehydrogenase: D0C16_15335.
